Transport, Outer Membrane in Corynebacterium kroppenstedtii DSM 44385
Subsystem of EMBL GEMs Corynebacterium kroppenstedtii DSM 44385, a genome-scale metabolic model of Corynebacterium kroppenstedtii DSM 44385. It holds 7 reactions.
The model file names no subsystems; reactions are grouped by the subsystem or pathway that their identifiers have in BiGG, VMH, KEGG or MetaCyc, so a group may be only a fragment of its pathway.

reaction | equation | compartment | EC | gene rule | PMID
3,4DHBZt2 | 3,4-Dihydroxybenzoate [extracellular space] <=> 3,4-Dihydroxybenzoate [periplasm] | several | - | - | -
N-acetylneuraminate transport via diffusion (extracellular to periplasm) | N-Acetylneuraminate [extracellular space] <=> N-Acetylneuraminate [periplasm] | several | - | - | -
Fe-enterobactin transport via ton system (extracellular) | Fe-enterobactin [extracellular space] + H+ [periplasm] => H+ [cytosol] + Fe-enterobactin [periplasm] | several | - | - | -
Hexadecenoate transport via facilitated irreversible diffusion (extracellular to periplasm) | Hexadecenoate (n-C16:1) [extracellular space] => Hexadecenoate (n-C16:1) [periplasm] | several | - | - | -
Protoheme transport irreversible out via diffusion (periplasm to extracellular) | Protoheme [periplasm] => Protoheme [extracellular space] | several | - | - | -
Salmochelin S4 Fe III transport via ton system extracellular | H+ [periplasm] + Salmochelin-S4-Fe-III [extracellular space] => H+ [cytosol] + Salmochelin-S4-Fe-III [periplasm] | several | - | - | -
Tetradecenoate transport via facilitated irreversible diffusion (extracellular to periplasm) | Tetradecenoate (n-C14:1) [extracellular space] => Tetradecenoate (n-C14:1) [periplasm] | several | - | - | -